# Biosynthesis of cofactors - Formosa sp. Hel3_A1_48
KEGG pathway foh01240
Organism: Formosa sp. Hel3_A1_48 (Prokaryotes > Bacteria > Bacteroidota > Formosa)
Derived from the reference map by orthology, which does not show that the pathway is active here.
Class: Pathway map

Heme biosynthesis, plants and bacteria, glutamate => heme (module M00121, complete in this genome):
1. L-Glutamate => L-Glutamyl-tRNA(Glu). tRNA(Glu) + L-Glutamate + ATP <=> L-Glutamyl-tRNA(Glu) + Diphosphate + AMP (R05578, EC 6.1.1.17). Catalysed by glutamyl-tRNA synthetase: FORMA_11960.
2. L-Glutamyl-tRNA(Glu) => (S)-4-Amino-5-oxopentanoate. L-Glutamyl-tRNA(Glu) + NADPH + H+ <=> (S)-4-Amino-5-oxopentanoate + tRNA(Glu) + NADP+ (R04109, EC 1.2.1.70). Catalysed by glutamyl-tRNA reductase: FORMA_12780.
3. (S)-4-Amino-5-oxopentanoate => 5-Aminolevulinate. 5-Aminolevulinate <=> (S)-4-Amino-5-oxopentanoate (R02272, EC 5.4.3.8). Catalysed by glutamate-1-semialdehyde 2,1-aminomutase: FORMA_03940, FORMA_12180.
4. 5-Aminolevulinate => Porphobilinogen. 2 5-Aminolevulinate <=> Porphobilinogen + 2 H2O (R00036, EC 4.2.1.24). Catalysed by porphobilinogen synthase: FORMA_12740.
5. Porphobilinogen => Hydroxymethylbilane. 4 Porphobilinogen + H2O <=> Hydroxymethylbilane + 4 Ammonia (R00084, EC 2.5.1.61). Catalysed by hydroxymethylbilane synthase: FORMA_12770.
6. Hydroxymethylbilane => Uroporphyrinogen III. Hydroxymethylbilane <=> Uroporphyrinogen III + H2O (R03165, EC 4.2.1.75). Catalysed by uroporphyrinogen-III synthase: FORMA_05040.
7. Uroporphyrinogen III => Coproporphyrinogen III. Uroporphyrinogen III <=> Coproporphyrinogen III + 4 CO2 (R03197, EC 4.1.1.37). Catalysed by uroporphyrinogen decarboxylase: FORMA_12760.
8. Coproporphyrinogen III => Protoporphyrinogen IX. Coproporphyrinogen III + Oxygen <=> Protoporphyrinogen IX + 2 CO2 + 2 H2O (R03220, EC 1.3.3.3). Catalysed by coproporphyrinogen III oxidase: FORMA_12750.
9. Protoporphyrinogen IX => Protoporphyrin. Protoporphyrinogen IX + 3 Acceptor <=> Protoporphyrin + 3 Reduced acceptor (R12605, EC 1.3.99.-). Catalysed by protoporphyrinogen IX oxidase: FORMA_12820.
10. Protoporphyrin => Heme. Protoporphyrin + Fe2+ <=> Heme + 2 H+ (R00310, EC 4.98.1.1). Catalysed by protoporphyrin/coproporphyrin ferrochelatase: FORMA_12800.

NAD biosynthesis, tryptophan => quinolinate => NAD (module M00912, complete in this genome):
1. L-Tryptophan => L-Formylkynurenine. L-Tryptophan + Oxygen <=> L-Formylkynurenine (R00678, EC 1.13.11.11). Catalysed by tryptophan 2,3-dioxygenase: FORMA_14120.
2. L-Formylkynurenine => L-Kynurenine. L-Formylkynurenine + H2O <=> Formate + L-Kynurenine (R01959, EC 3.5.1.9). Catalysed by arylformamidase: FORMA_08800.
3. L-Kynurenine => 3-Hydroxy-L-kynurenine. L-Kynurenine + Oxygen + NADPH + H+ <=> 3-Hydroxy-L-kynurenine + NADP+ + H2O (R01960, EC 1.14.13.9). Catalysed by kynurenine 3-monooxygenase: FORMA_06670.
4. 3-Hydroxy-L-kynurenine => 3-Hydroxyanthranilate. 3-Hydroxy-L-kynurenine + H2O <=> 3-Hydroxyanthranilate + L-Alanine (R02668, EC 3.7.1.3). Catalysed by kynureninase: FORMA_06660.
5. 3-Hydroxyanthranilate => 2-Amino-3-carboxymuconate semialdehyde. 3-Hydroxyanthranilate + Oxygen <=> 2-Amino-3-carboxymuconate semialdehyde (R02665, EC 1.13.11.6). Catalysed by 3-hydroxyanthranilate 3,4-dioxygenase: FORMA_06710.
6. 2-Amino-3-carboxymuconate semialdehyde => Quinolinate. Quinolinate + H2O <=> 2-Amino-3-carboxymuconate semialdehyde (R04293). Non-enzymatic.
7. Quinolinate => Nicotinate D-ribonucleotide. Nicotinate D-ribonucleotide + Diphosphate + CO2 <=> Quinolinate + 5-Phospho-alpha-D-ribose 1-diphosphate (R03348, EC 2.4.2.19). Catalysed by nicotinate-nucleotide pyrophosphorylase (carboxylating): FORMA_17410.
8. Nicotinate D-ribonucleotide => Deamino-NAD+. ATP + Nicotinate D-ribonucleotide <=> Diphosphate + Deamino-NAD+ (R03005, EC 2.7.7.18). Catalysed by nicotinate-nucleotide adenylyltransferase: FORMA_11140.
9. Deamino-NAD+ => NAD+. ATP + Deamino-NAD+ + Ammonia <=> AMP + Diphosphate + NAD+ (R00189, EC 6.3.1.5). Catalysed by NAD+ synthase: FORMA_14600.

Pyrimidine ribonucleotide biosynthesis, UMP => UDP/UTP,CDP/CTP (module M00052, complete in this genome):
1. UMP <=> UDP. ATP + UMP <=> ADP + UDP (R00158, EC 2.7.4.22). Catalysed by uridylate kinase: FORMA_10940.
2. UDP <=> UTP. ATP + UDP <=> ADP + UTP (R00156, EC 2.7.4.6). Catalysed by nucleoside-diphosphate kinase: FORMA_01170.
3. UTP => CTP. ATP + UTP + Ammonia <=> ADP + Orthophosphate + CTP (R00571, EC 6.3.4.2). Catalysed by CTP synthase: FORMA_01400. Alternatively: ATP + UTP + L-Glutamine + H2O <=> ADP + Orthophosphate + CTP + L-Glutamate (R00573, EC 6.3.4.2). Catalysed by CTP synthase: FORMA_01400.
4. CTP <=> CDP. ATP + CDP <=> ADP + CTP (R00570, EC 2.7.4.6). Catalysed by nucleoside-diphosphate kinase: FORMA_01170.

Coenzyme A biosynthesis, pantothenate => CoA (module M00120, complete in this genome):
1. Pantothenate => D-4'-Phosphopantothenate. ATP + Pantothenate <=> ADP + D-4'-Phosphopantothenate (R03018, EC 2.7.1.33). Catalysed by type III pantothenate kinase: FORMA_04220.
2. D-4'-Phosphopantothenate => (R)-4'-Phosphopantothenoyl-L-cysteine. CTP + D-4'-Phosphopantothenate + L-Cysteine <=> CMP + Diphosphate + (R)-4'-Phosphopantothenoyl-L-cysteine (R04231, EC 6.3.2.5). Catalysed by phosphopantothenoylcysteine decarboxylase / phosphopantothenate---cysteine ligase: FORMA_03000.
3. (R)-4'-Phosphopantothenoyl-L-cysteine => Pantetheine 4'-phosphate. (R)-4'-Phosphopantothenoyl-L-cysteine <=> Pantetheine 4'-phosphate + CO2 (R03269, EC 4.1.1.36). Catalysed by phosphopantothenoylcysteine decarboxylase / phosphopantothenate---cysteine ligase: FORMA_03000.
4. Pantetheine 4'-phosphate => Dephospho-CoA. ATP + Pantetheine 4'-phosphate <=> Diphosphate + Dephospho-CoA (R03035, EC 2.7.7.3). Catalysed by pantetheine-phosphate adenylyltransferase: FORMA_06350.
5. Dephospho-CoA => CoA. ATP + Dephospho-CoA <=> ADP + CoA (R00130, EC 2.7.1.24). Catalysed by dephospho-CoA kinase: FORMA_02930.

Adenine ribonucleotide biosynthesis, IMP => ADP,ATP (module M00049, complete in this genome):
1. IMP => N6-(1,2-Dicarboxyethyl)-AMP. GTP + IMP + L-Aspartate <=> GDP + Orthophosphate + N6-(1,2-Dicarboxyethyl)-AMP (R01135, EC 6.3.4.4). Catalysed by adenylosuccinate synthase: FORMA_01280.
2. N6-(1,2-Dicarboxyethyl)-AMP => AMP. N6-(1,2-Dicarboxyethyl)-AMP <=> Fumarate + AMP (R01083, EC 4.3.2.2). Catalysed by adenylosuccinate lyase: FORMA_17310.
3. AMP => ADP. ATP + AMP <=> 2 ADP (R00127, EC 2.7.4.3). Catalysed by adenylate kinase: FORMA_08090.
4. ADP => ATP. ATP + NDP <=> ADP + Nucleoside triphosphate (R00331, EC 2.7.4.6). Catalysed by nucleoside-diphosphate kinase: FORMA_01170.

Lipoic acid biosynthesis, plants and bacteria, octanoyl-ACP => dihydrolipoyl-E2/H (module M00881, complete in this genome):
1. Octanoyl-[acp] => [Lipoyl-carrier protein E2]-N6-octanoyl-L-lysine. Octanoyl-[acp] + Lipoyl-carrier protein E2 <=> [Lipoyl-carrier protein E2]-N6-octanoyl-L-lysine + Acyl-carrier protein (R12427, EC 2.3.1.181). Catalysed by lipoyl(octanoyl) transferase: FORMA_15210.
2. [Lipoyl-carrier protein E2]-N6-octanoyl-L-lysine => Enzyme N6-(dihydrolipoyl)lysine. [Lipoyl-carrier protein E2]-N6-octanoyl-L-lysine + [Fe-S] cluster scaffold protein carrying a [4Fe-4S]2+ cluster + 2 S-Adenosyl-L-methionine + 2 Reduced [2Fe-2S] ferredoxin + 8 H+ <=> Enzyme N6-(dihydrolipoyl)lysine + [Fe-S] cluster scaffold protein + 2 Hydrogen sulfide + 4 Fe2+ + 2 L-Methionine + 2 5'-Deoxyadenosine + 2 Oxidized [2Fe-2S] ferredoxin (R12423, EC 2.8.1.8). Catalysed by lipoyl synthase: FORMA_06570.
3. From the substrate of step 1: Octanoyl-[acp] => [Glycine cleavage system H]-N6-octanoyl-L-lysine. Octanoyl-[acp] + Glycine cleavage system H <=> [Glycine cleavage system H]-N6-octanoyl-L-lysine + Acyl-carrier protein (R12428, EC 2.3.1.181). Catalysed by lipoyl(octanoyl) transferase: FORMA_15210.
4. [Glycine cleavage system H]-N6-octanoyl-L-lysine => Dihydrolipoylprotein. [Glycine cleavage system H]-N6-octanoyl-L-lysine + [Fe-S] cluster scaffold protein carrying a [4Fe-4S]2+ cluster + 2 S-Adenosyl-L-methionine + 2 Reduced [2Fe-2S] ferredoxin + 8 H+ <=> Dihydrolipoylprotein + [Fe-S] cluster scaffold protein + 2 Hydrogen sulfide + 4 Fe2+ + 2 L-Methionine + 2 5'-Deoxyadenosine + 2 Oxidized [2Fe-2S] ferredoxin (R12424, EC 2.8.1.8). Catalysed by lipoyl synthase: FORMA_06570.

Riboflavin biosynthesis, plants and bacteria, GTP => riboflavin/FMN/FAD (module M00125, partly present):
1. GTP => 2,5-Diamino-6-(5-phospho-D-ribosylamino)pyrimidin-4(3H)-one. GTP + 4 H2O <=> Formate + 2,5-Diamino-6-(5-phospho-D-ribosylamino)pyrimidin-4(3H)-one + 2 Orthophosphate (R00425, EC 3.5.4.25). Catalysed by 3,4-dihydroxy 2-butanone 4-phosphate synthase / GTP cyclohydrolase II: FORMA_18210.
2. 2,5-Diamino-6-(5-phospho-D-ribosylamino)pyrimidin-4(3H)-one => 5-Amino-6-(5'-phosphoribosylamino)uracil. 2,5-Diamino-6-(5-phospho-D-ribosylamino)pyrimidin-4(3H)-one + H2O <=> 5-Amino-6-(5'-phosphoribosylamino)uracil + Ammonia (R03459, EC 3.5.4.26). Catalysed by diaminohydroxyphosphoribosylaminopyrimidine deaminase / 5-amino-6-(5-phosphoribosylamino)uracil reductase: FORMA_03110.
3. 5-Amino-6-(5'-phosphoribosylamino)uracil => 5-Amino-6-(5'-phospho-D-ribitylamino)uracil. 5-Amino-6-(5'-phospho-D-ribitylamino)uracil + NADP+ <=> 5-Amino-6-(5'-phosphoribosylamino)uracil + NADPH + H+ (R03458, EC 1.1.1.193). Catalysed by diaminohydroxyphosphoribosylaminopyrimidine deaminase / 5-amino-6-(5-phosphoribosylamino)uracil reductase: FORMA_03110.
4. 5-Amino-6-(5'-phospho-D-ribitylamino)uracil => 5-Amino-6-(1-D-ribitylamino)uracil. Reaction R07280. No gene is listed for this step.
5. New starting compound: D-Ribulose 5-phosphate => L-3,4-Dihydroxybutan-2-one 4-phosphate. D-Ribulose 5-phosphate <=> L-3,4-Dihydroxybutan-2-one 4-phosphate + Formate (R07281, EC 4.1.99.12). Catalysed by 3,4-dihydroxy 2-butanone 4-phosphate synthase / GTP cyclohydrolase II: FORMA_18210.
6. 5-Amino-6-(1-D-ribitylamino)uracil + L-3,4-Dihydroxybutan-2-one 4-phosphate => 6,7-Dimethyl-8-(D-ribityl)lumazine. 5-Amino-6-(1-D-ribitylamino)uracil + L-3,4-Dihydroxybutan-2-one 4-phosphate <=> 6,7-Dimethyl-8-(D-ribityl)lumazine + 2 H2O + Orthophosphate (R04457, EC 2.5.1.78). Catalysed by 6,7-dimethyl-8-ribityllumazine synthase: FORMA_01120.
7. 6,7-Dimethyl-8-(D-ribityl)lumazine => Riboflavin. 2 6,7-Dimethyl-8-(D-ribityl)lumazine <=> Riboflavin + 5-Amino-6-(1-D-ribitylamino)uracil (R00066, EC 2.5.1.9). Catalysed by riboflavin synthase: FORMA_10280.
8. Riboflavin => FMN. ATP + Riboflavin <=> ADP + FMN (R00549, EC 2.7.1.26). Catalysed by riboflavin kinase / FMN adenylyltransferase: FORMA_08360.
9. FMN => FAD. ATP + FMN <=> Diphosphate + FAD (R00161, EC 2.7.7.2). Catalysed by riboflavin kinase / FMN adenylyltransferase: FORMA_08360.

Tetrahydrofolate biosynthesis, GTP => THF (module M00126, partly present):
1. GTP => Formamidopyrimidine nucleoside triphosphate. GTP + H2O <=> Formamidopyrimidine nucleoside triphosphate (R00428, EC 3.5.4.16). Catalysed by GTP cyclohydrolase IA: FORMA_05320, FORMA_17710.
2. Formamidopyrimidine nucleoside triphosphate => 2,5-Diaminopyrimidine nucleoside triphosphate. Formamidopyrimidine nucleoside triphosphate + H2O <=> 2,5-Diaminopyrimidine nucleoside triphosphate + Formate (R05046, EC 3.5.4.16). Catalysed by GTP cyclohydrolase IA: FORMA_05320, FORMA_17710.
3. 2,5-Diaminopyrimidine nucleoside triphosphate <=> 2,5-Diamino-6-(5'-triphosphoryl-3',4'-trihydroxy-2'-oxopentyl)-amino-4-oxopyrimidine (R05048, EC 3.5.4.16). Catalysed by GTP cyclohydrolase IA: FORMA_05320, FORMA_17710.
4. 2,5-Diamino-6-(5'-triphosphoryl-3',4'-trihydroxy-2'-oxopentyl)-amino-4-oxopyrimidine => 7,8-Dihydroneopterin 3'-triphosphate. 7,8-Dihydroneopterin 3'-triphosphate + H2O <=> 2,5-Diamino-6-(5'-triphosphoryl-3',4'-trihydroxy-2'-oxopentyl)-amino-4-oxopyrimidine (R04639, EC 3.5.4.16). Catalysed by GTP cyclohydrolase IA: FORMA_05320, FORMA_17710.
5. 7,8-Dihydroneopterin 3'-triphosphate => Dihydroneopterin phosphate. Reaction R04638. No gene is listed for this step.
6. Dihydroneopterin phosphate => 7,8-Dihydroneopterin. Reaction R04621. No gene is listed for this step.
* Alternative to steps 5-6: 7,8-Dihydroneopterin 3'-triphosphate => 7,8-Dihydroneopterin. 7,8-Dihydroneopterin 3'-triphosphate + 3 H2O <=> 7,8-Dihydroneopterin + 3 Orthophosphate (R04620, EC 3.1.3.1). Catalysed by alkaline phosphatase: FORMA_15800.
7. 7,8-Dihydroneopterin => 6-(Hydroxymethyl)-7,8-dihydropterin. 7,8-Dihydroneopterin <=> Glycolaldehyde + 6-(Hydroxymethyl)-7,8-dihydropterin (R03504, EC 4.1.2.25). Catalysed by 7,8-dihydroneopterin aldolase/epimerase/oxygenase: FORMA_11810.
8. 6-(Hydroxymethyl)-7,8-dihydropterin => 6-Hydroxymethyl-7,8-dihydropterin diphosphate. Reaction R03503. No gene is listed for this step.
9. From the product of step 7: 6-(Hydroxymethyl)-7,8-dihydropterin => Dihydropteroate. 6-(Hydroxymethyl)-7,8-dihydropterin + 4-Aminobenzoate <=> Dihydropteroate + H2O (R03066, EC 2.5.1.15). Catalysed by dihydropteroate synthase: FORMA_05180.
10. From the product of step 8: 6-Hydroxymethyl-7,8-dihydropterin diphosphate => Dihydropteroate. 6-Hydroxymethyl-7,8-dihydropterin diphosphate + 4-Aminobenzoate <=> Diphosphate + Dihydropteroate (R03067, EC 2.5.1.15). Catalysed by dihydropteroate synthase: FORMA_05180.
11. Dihydropteroate => Dihydrofolate. ATP + Dihydropteroate + L-Glutamate <=> ADP + Orthophosphate + Dihydrofolate (R02237, EC 6.3.2.12, 6.3.2.17). Catalysed by dihydrofolate synthase / folylpolyglutamate synthase: FORMA_05630.
12. Dihydrofolate <=> Tetrahydrofolate. Tetrahydrofolate + NAD+ <=> Dihydrofolate + NADH + H+ (R00936, EC 1.5.1.3). Catalysed by dihydrofolate reductase: FORMA_09560. Alternatively: Tetrahydrofolate + NADP+ <=> Dihydrofolate + NADPH + H+ (R00939, EC 1.5.1.3). Catalysed by dihydrofolate reductase: FORMA_09560.

De novo pyrimidine biosynthesis, glutamine (+ PRPP) => UMP (module M00051, partly present):
1. L-Glutamine => Carbamoyl phosphate. 2 ATP + L-Glutamine + HCO3- + H2O <=> 2 ADP + Orthophosphate + L-Glutamate + Carbamoyl phosphate (R00575, EC 6.3.5.5). Catalysed by carbamoyl-phosphate synthase large subunit: FORMA_17180; carbamoyl-phosphate synthase small subunit: FORMA_07580.
2. Carbamoyl phosphate => N-Carbamoyl-L-aspartate. Carbamoyl phosphate + L-Aspartate <=> Orthophosphate + N-Carbamoyl-L-aspartate (R01397, EC 2.1.3.2). Catalysed by aspartate carbamoyltransferase catalytic subunit: FORMA_00410.
3. N-Carbamoyl-L-aspartate => (S)-Dihydroorotate. (S)-Dihydroorotate + H2O <=> N-Carbamoyl-L-aspartate (R01993, EC 3.5.2.3). Catalysed by dihydroorotase: FORMA_05010, FORMA_16750.
4. (S)-Dihydroorotate => Orotate. (S)-Dihydroorotate + Quinone <=> Orotate + Hydroquinone (R01868, EC 1.3.5.2). Catalysed by dihydroorotate dehydrogenase: FORMA_15690.
5. Orotate + 5-Phospho-alpha-D-ribose 1-diphosphate => Orotidine 5'-phosphate. Orotidine 5'-phosphate + Diphosphate <=> Orotate + 5-Phospho-alpha-D-ribose 1-diphosphate (R01870, EC 2.4.2.10). Catalysed by orotate phosphoribosyltransferase: FORMA_06380.
6. Orotidine 5'-phosphate => UMP. Orotidine 5'-phosphate <=> UMP + CO2 (R00965, EC 4.1.1.23). Catalysed by orotidine-5'-phosphate decarboxylase: FORMA_03880.

Menaquinone biosynthesis, chorismate (+ polyprenyl-PP) => menaquinol (module M00116, partly present):
1. Chorismate <=> Isochorismate. Reaction R01717. No gene is listed for this step.
2. Isochorismate => 2-Succinyl-5-enolpyruvyl-6-hydroxy-3-cyclohexene-1-carboxylate. Isochorismate + 2-Oxoglutarate <=> 2-Succinyl-5-enolpyruvyl-6-hydroxy-3-cyclohexene-1-carboxylate + CO2 (R08165, EC 2.2.1.9). Catalysed by 2-succinyl-5-enolpyruvyl-6-hydroxy-3-cyclohexene-1-carboxylate synthase: FORMA_17880.
3. 2-Succinyl-5-enolpyruvyl-6-hydroxy-3-cyclohexene-1-carboxylate => (1R,6R)-6-Hydroxy-2-succinylcyclohexa-2,4-diene-1-carboxylate. Reaction R08166. No gene is listed for this step.
4. (1R,6R)-6-Hydroxy-2-succinylcyclohexa-2,4-diene-1-carboxylate => 2-Succinylbenzoate. Reaction R04031. No gene is listed for this step.
5. 2-Succinylbenzoate => 2-Succinylbenzoyl-CoA. ATP + 2-Succinylbenzoate + CoA <=> AMP + Diphosphate + 2-Succinylbenzoyl-CoA (R04030, EC 6.2.1.26). Catalysed by o-succinylbenzoate---CoA ligase: FORMA_17960.
6. 2-Succinylbenzoyl-CoA => 1,4-Dihydroxy-2-naphthoyl-CoA. 2-Succinylbenzoyl-CoA <=> 1,4-Dihydroxy-2-naphthoyl-CoA + H2O (R07263, EC 4.1.3.36). Catalysed by naphthoate synthase: FORMA_17920.
7. 1,4-Dihydroxy-2-naphthoyl-CoA => 1,4-Dihydroxy-2-naphthoate. 1,4-Dihydroxy-2-naphthoyl-CoA + H2O <=> 1,4-Dihydroxy-2-naphthoate + CoA (R07262, EC 3.1.2.28). Catalysed by 1,4-dihydroxy-2-naphthoyl-CoA hydrolase: FORMA_17860.
8. 1,4-Dihydroxy-2-naphthoate + all-trans-Polyprenyl diphosphate => Demethylmenaquinol. all-trans-Polyprenyl diphosphate + 1,4-Dihydroxy-2-naphthoate <=> Demethylmenaquinol + Diphosphate + CO2 (R10757, EC 2.5.1.74). Catalysed by 1,4-dihydroxy-2-naphthoate polyprenyltransferase: FORMA_17930.
9. Demethylmenaquinol => Menaquinol. Demethylmenaquinol + S-Adenosyl-L-methionine <=> Menaquinol + S-Adenosyl-L-homocysteine (R09736, EC 2.1.1.163). Catalysed by demethylmenaquinone methyltransferase / 2-methoxy-6-polyprenyl-1,4-benzoquinol methylase: FORMA_07000.

Pimeloyl-ACP biosynthesis, BioC-BioH pathway, malonyl-ACP => pimeloyl-ACP (module M00572, partly present):
1. Malonyl-[acyl-carrier protein] => Malonyl-[acp] methyl ester. Reaction R09543. No gene is listed for this step.
2. Malonyl-[acp] methyl ester => 3-Ketoglutaryl-[acp] methyl ester. Malonyl-[acp] methyl ester + Malonyl-[acyl-carrier protein] <=> 3-Ketoglutaryl-[acp] methyl ester + CO2 + Acyl-carrier protein (R10115, EC 2.3.1.179). Catalysed by 3-oxoacyl-[acyl-carrier-protein] synthase II: FORMA_11480.
3. 3-Ketoglutaryl-[acp] methyl ester => 3-Hydroxyglutaryl-[acp] methyl ester. 3-Ketoglutaryl-[acp] methyl ester + NADPH + H+ <=> 3-Hydroxyglutaryl-[acp] methyl ester + NADP+ (R10116, EC 1.1.1.100). Catalysed by 3-oxoacyl-[acyl-carrier protein] reductase: FORMA_06700, FORMA_17690, FORMA_18780.
4. 3-Hydroxyglutaryl-[acp] methyl ester => Enoylglutaryl-[acp] methyl ester. Reaction R10117. No gene is listed for this step.
5. Enoylglutaryl-[acp] methyl ester => Glutaryl-[acp] methyl ester. Enoylglutaryl-[acp] methyl ester + NADPH + H+ <=> Glutaryl-[acp] methyl ester + NADP+ (R10118, EC 1.3.1.10). Catalysed by enoyl-[acyl-carrier protein] reductase I: FORMA_02970.
6. Glutaryl-[acp] methyl ester => 3-Ketopimeloyl-[acp] methyl ester. Glutaryl-[acp] methyl ester + Malonyl-[acyl-carrier protein] <=> 3-Ketopimeloyl-[acp] methyl ester + CO2 + Acyl-carrier protein (R10119, EC 2.3.1.179). Catalysed by 3-oxoacyl-[acyl-carrier-protein] synthase II: FORMA_11480.
7. 3-Ketopimeloyl-[acp] methyl ester => 3-Hydroxypimeloyl-[acp] methyl ester. 3-Ketopimeloyl-[acp] methyl ester + NADPH + H+ <=> 3-Hydroxypimeloyl-[acp] methyl ester + NADP+ (R10120, EC 1.1.1.100). Catalysed by 3-oxoacyl-[acyl-carrier protein] reductase: FORMA_06700, FORMA_17690, FORMA_18780.
8. 3-Hydroxypimeloyl-[acp] methyl ester => Enoylpimeloyl-[acp] methyl ester. Reaction R10121. No gene is listed for this step.
9. Enoylpimeloyl-[acp] methyl ester => Pimeloyl-[acyl-carrier protein] methyl ester. Enoylpimeloyl-[acp] methyl ester + NADPH + H+ <=> Pimeloyl-[acyl-carrier protein] methyl ester + NADP+ (R10122, EC 1.3.1.10). Catalysed by enoyl-[acyl-carrier protein] reductase I: FORMA_02970.
10. Pimeloyl-[acyl-carrier protein] methyl ester => Pimeloyl-[acyl-carrier protein]. Reaction R09725. No gene is listed for this step.

Pantothenate biosynthesis, valine/L-aspartate => pantothenate (module M00119, partly present):
1. L-Valine <=> 3-Methyl-2-oxobutanoic acid. L-Valine + 2-Oxoglutarate <=> 3-Methyl-2-oxobutanoic acid + L-Glutamate (R01214, EC 2.6.1.42). Catalysed by branched-chain amino acid aminotransferase: FORMA_03800, FORMA_08180.
2. 3-Methyl-2-oxobutanoic acid => 2-Dehydropantoate. 5,10-Methylenetetrahydrofolate + 3-Methyl-2-oxobutanoic acid + H2O <=> Tetrahydrofolate + 2-Dehydropantoate (R01226, EC 2.1.2.11). Catalysed by 3-methyl-2-oxobutanoate hydroxymethyltransferase: FORMA_17820.
3. 2-Dehydropantoate => (R)-Pantoate. Reaction R02472. No gene is listed for this step.
4. New starting compound: L-Aspartate => beta-Alanine. L-Aspartate <=> beta-Alanine + CO2 (R00489, EC 4.1.1.11). Catalysed by aspartate 1-decarboxylase: FORMA_12910.
5. (R)-Pantoate + beta-Alanine => Pantothenate. ATP + (R)-Pantoate + beta-Alanine <=> AMP + Diphosphate + Pantothenate (R02473, EC 6.3.2.1). Catalysed by pantoate--beta-alanine ligase: FORMA_12900.

C1-unit interconversion, prokaryotes (module M00140, partly present):
1. Tetrahydrofolate => 5,10-Methylenetetrahydrofolate. 5,10-Methylenetetrahydrofolate + Glycine + H2O <=> Tetrahydrofolate + L-Serine (R00945, EC 2.1.2.1). Catalysed by glycine hydroxymethyltransferase: FORMA_18680.
2. 5,10-Methylenetetrahydrofolate <=> 5,10-Methenyltetrahydrofolate. 5,10-Methylenetetrahydrofolate + NADP+ <=> 5,10-Methenyltetrahydrofolate + NADPH (R01220, EC 1.5.1.5). Catalysed by methylenetetrahydrofolate dehydrogenase (NADP+) / methenyltetrahydrofolate cyclohydrolase: FORMA_05490.
3. 5,10-Methenyltetrahydrofolate <=> 10-Formyltetrahydrofolate. 5,10-Methenyltetrahydrofolate + H2O <=> 10-Formyltetrahydrofolate + H+ (R01655, EC 3.5.4.9). Catalysed by methylenetetrahydrofolate dehydrogenase (NADP+) / methenyltetrahydrofolate cyclohydrolase: FORMA_05490.
4. 10-Formyltetrahydrofolate => Tetrahydrofolate. Reaction R00943. No gene is listed for this step.

Further reactions:
* Thiamin monophosphate => Thiamin diphosphate. ATP + Thiamin monophosphate <=> ADP + Thiamin diphosphate (R00617, EC 2.7.4.16). Catalysed by thiamine-monophosphate kinase: FORMA_14400.
* 2-Methoxy-6-all-trans-polyprenyl-1,4-benzoquinol => 5-Methoxy-2-methyl-3-(all-trans-polyprenyl)benzene-1,4-diol. S-Adenosyl-L-methionine + 2-Methoxy-6-all-trans-polyprenyl-1,4-benzoquinol <=> S-Adenosyl-L-homocysteine + 5-Methoxy-2-methyl-3-(all-trans-polyprenyl)benzene-1,4-diol (R09737, EC 2.1.1.201). Catalysed by demethylmenaquinone methyltransferase / 2-methoxy-6-polyprenyl-1,4-benzoquinol methylase: FORMA_07000.
* Cob(II)yrinate a,c diamide => Adenosyl cobyrinate a,c diamide. 2 ATP + 2 Cob(II)yrinate a,c diamide + [Reduced NADPH---hemoprotein reductase] <=> 2 Triphosphate + 2 Adenosyl cobyrinate a,c diamide + [Oxidized NADPH---hemoprotein reductase] (R12184, EC 2.5.1.17). Catalysed by cob(I)alamin adenosyltransferase: FORMA_01530.
* Coproporphyrin III => Fe-coproporphyrin III. Fe-coproporphyrin III + 2 H+ <=> Coproporphyrin III + Fe2+ (R11329, EC 4.99.1.9). Catalysed by protoporphyrin/coproporphyrin ferrochelatase: FORMA_12800.
* Glycine => Iminoglycine. Glycine + Oxygen <=> Iminoglycine + Hydrogen peroxide (R07463, EC 1.4.3.19). Catalysed by glycine oxidase: FORMA_14900.
* D-Fructose 6-phosphate => D-Mannose 6-phosphate. D-Mannose 6-phosphate <=> D-Fructose 6-phosphate (R00772, EC 5.3.1.8). Catalysed by mannose-6-phosphate isomerase: FORMA_15990.
* UDP-glucose => UDP-glucuronate. UDP-glucose + H2O + 2 NAD+ <=> UDP-glucuronate + 2 NADH + 2 H+ (R00286, EC 1.1.1.22). Catalysed by UDPglucose 6-dehydrogenase: FORMA_15930, FORMA_16010.
* 2-Oxo-3-hydroxy-4-phosphobutanoate <=> O-Phospho-4-hydroxy-L-threonine. O-Phospho-4-hydroxy-L-threonine + 2-Oxoglutarate <=> 2-Oxo-3-hydroxy-4-phosphobutanoate + L-Glutamate (R05085, EC 2.6.1.52). Catalysed by phosphoserine aminotransferase: FORMA_00260.
* 3-Amino-2-oxopropyl phosphate => Pyridoxine phosphate. 3-Amino-2-oxopropyl phosphate + 1-Deoxy-D-xylulose 5-phosphate <=> Pyridoxine phosphate + Orthophosphate + 2 H2O (R05838, EC 2.6.99.2). Catalysed by pyridoxine 5-phosphate synthase: FORMA_10080.
* Pyridoxine phosphate => Pyridoxal phosphate. Pyridoxine phosphate + Oxygen <=> Hydrogen peroxide + Pyridoxal phosphate (R00278, EC 1.4.3.5). Catalysed by pyridoxamine 5'-phosphate oxidase: FORMA_18510.
* Thiamin monophosphate => Thiamine. Thiamin monophosphate + H2O <=> Thiamine + Orthophosphate (R02135, EC 3.1.3.1). Catalysed by alkaline phosphatase: FORMA_15800.
* 3-Aminopropanal => beta-Alanine. 3-Aminopropanal + NAD+ + H2O <=> beta-Alanine + NADH + H+ (R00904, EC 1.2.1.3). Catalysed by aldehyde dehydrogenase (NAD+): FORMA_17800.
* Chorismate => 4-Amino-4-deoxychorismate. Chorismate + L-Glutamine <=> 4-Amino-4-deoxychorismate + L-Glutamate (R01716, EC 2.6.1.85). Catalysed by para-aminobenzoate synthetase component I: FORMA_00800.
* Heme => Heme O. Heme + H2O + trans,trans-Farnesyl diphosphate <=> Heme O + Diphosphate (R07411, EC 2.5.1.141). Catalysed by heme o synthase: FORMA_10880.
* Heme O => Heme A. Heme O + H2O + 2 Acceptor <=> Heme A + 2 Reduced acceptor (R07412, EC 1.17.99.9). Catalysed by heme a synthase: FORMA_01720.
* GTP => 7,8-Dihydroneopterin 3'-triphosphate. GTP + H2O <=> 7,8-Dihydroneopterin 3'-triphosphate + Formate (R00424, EC 3.5.4.16). Catalysed by GTP cyclohydrolase IA: FORMA_05320, FORMA_17710.
* 7,8-Dihydroneopterin 3'-triphosphate => 6-Pyruvoyltetrahydropterin. 7,8-Dihydroneopterin 3'-triphosphate <=> 6-Pyruvoyltetrahydropterin + Triphosphate (R04286, EC 4.2.3.12). Catalysed by 6-pyruvoyltetrahydropterin/6-carboxytetrahydropterin synthase: FORMA_10620, FORMA_15340.
* NAD+ => NADP+. ATP + NAD+ <=> ADP + NADP+ (R00104, EC 2.7.1.23). Catalysed by NAD+ kinase: FORMA_10100.
* Dihydrofolate <=> Folate. Dihydrofolate + NAD+ <=> Folate + NADH + H+ (R02235, EC 1.5.1.3). Catalysed by dihydrofolate reductase: FORMA_09560.
* Folate => Tetrahydrofolate. Tetrahydrofolate + 2 NAD+ <=> Folate + 2 NADH + 2 H+ (R00937, EC 1.5.1.3). Catalysed by dihydrofolate reductase: FORMA_09560.
* Tetrahydrofolate <=> THF-L-glutamate. ATP + Tetrahydrofolate + L-Glutamate <=> ADP + Orthophosphate + THF-L-glutamate (R00942, EC 6.3.2.17). Catalysed by dihydrofolate synthase / folylpolyglutamate synthase: FORMA_05630.
* Folate => Tetrahydrofolate. Tetrahydrofolate + 2 NADP+ <=> Folate + 2 NADPH + 2 H+ (R00940, EC 1.5.1.3). Catalysed by dihydrofolate reductase: FORMA_09560.
* Dihydrofolate <=> Folate. Dihydrofolate + NADP+ <=> Folate + NADPH + H+ (R02236, EC 1.5.1.3). Catalysed by dihydrofolate reductase: FORMA_09560.
* UDP-glucuronate <=> UDP-D-galacturonate (R01385, EC 5.1.3.6). Catalysed by UDP-glucuronate 4-epimerase: FORMA_15940, FORMA_16020.
* Enzyme N6-(dihydrolipoyl)lysine <=> Enzyme N6-(lipoyl)lysine. Enzyme N6-(dihydrolipoyl)lysine + NAD+ <=> Enzyme N6-(lipoyl)lysine + NADH + H+ (R07618, EC 1.8.1.4). Catalysed by dihydrolipoyl dehydrogenase: FORMA_00540, FORMA_00830.
* L-Methionine => S-Adenosyl-L-methionine. Orthophosphate + Diphosphate + S-Adenosyl-L-methionine <=> ATP + L-Methionine + H2O (R00177, EC 2.5.1.6). Catalysed by S-adenosylmethionine synthetase: FORMA_09430.
* Cob(I)alamin => Cobamide coenzyme. ATP + Cob(I)alamin <=> Triphosphate + Cobamide coenzyme (R01492, EC 2.5.1.17). Catalysed by cob(I)alamin adenosyltransferase: FORMA_01530.
* 3-(4-Hydroxyphenyl)pyruvate => Homogentisate. 3-(4-Hydroxyphenyl)pyruvate + Oxygen <=> Homogentisate + CO2 (R02521, EC 1.13.11.27). Catalysed by 4-hydroxyphenylpyruvate dioxygenase: FORMA_14100.
* L-Cysteine => [Enzyme]-S-sulfanylcysteine. [Enzyme]-cysteine + L-Cysteine <=> [Enzyme]-S-sulfanylcysteine + L-Alanine (R07460, EC 2.8.1.7). Catalysed by cysteine desulfurase: FORMA_18100.
* 7,8-Dihydrobiopterin => Tetrahydrobiopterin. Tetrahydrobiopterin + NADP+ <=> 7,8-Dihydrobiopterin + NADPH + H+ (R11765, EC 1.5.1.3). Catalysed by dihydrofolate reductase: FORMA_09560.
* THF-polyglutamate <=> THF-polyglutamate. ATP + THF-polyglutamate(n) + L-Glutamate <=> ADP + Orthophosphate + THF-polyglutamate(n+1) (R04241, EC 6.3.2.17). Catalysed by dihydrofolate synthase / folylpolyglutamate synthase: FORMA_05630.

Modules complete in this genome:
* Adenine ribonucleotide biosynthesis, IMP => ADP,ATP (M00049)
* Pyrimidine ribonucleotide biosynthesis, UMP => UDP/UTP,CDP/CTP (M00052)
* Coenzyme A biosynthesis, pantothenate => CoA (M00120)
* Heme biosynthesis, plants and bacteria, glutamate => heme (M00121)
* Lipoic acid biosynthesis, plants and bacteria, octanoyl-ACP => dihydrolipoyl-E2/H (M00881)
* NAD biosynthesis, tryptophan => quinolinate => NAD (M00912)
